Geraniol degradation in Salmonella enterica subsp enterica serovar Anatum str 06 0532
Subsystem of AGORA2 Salmonella enterica subsp enterica serovar Anatum str 06 0532, a genome-scale metabolic model of Salmonella enterica subsp enterica serovar Anatum str 06 0532, version 2.01. It holds 4 reactions and 9 genes.

1. geranyl-diphosphate diphosphate-lyase [(3R)-linalool-forming] (GDPDPL)
   Geranyl diphosphate + H2O ⇌ (3R)-Linalool + Diphosphate  (cytosol)
   Genes: L089_RS0118220 or WP_000424187.1

2. geranial:NAD+ oxidoreductase (GRNLOR)
   H2O + NAD+ + trans-Citral ⇌ Geranic acid + 2 H+ + NADH  (cytosol)
   Genes: WP_000799937.1 or L089_RS0111985 or WP_001289138.1

3. 3-hydroxy-5-methylhex-4-enoyl-CoA:NAD+ oxidoreductase (HMHOR)
   3-Hydroxy-5-methylhex-4-enoyl-CoA + NAD+ ⇌ 5-Methyl-3-oxo-4-hexenoyl-CoA + H+ + NADH  (cytosol)
   Genes: L089_RS0106725 or L089_RS0101395

4. 3-hydroxy-3-(4-methylpent-3-en-1-yl)glutaryl-CoA acetate-lyase (HMPGCOAAL)
   3-Hydroxy-3-(4-methylpent-3-en-1-yl)glutaryl-CoA ⇌ 7-Methyl-3-oxo-6-octenoyl-CoA + Acetate  (cytosol)
   Genes: WP_001029662.1 or L089_RS0106115